Porphyrin and chlorophyll metabolism in Xylella fastidiosa 9a5c
Subsystem of KBase model GCF_000006725.1, a genome-scale metabolic model of Xylella fastidiosa 9a5c. It holds 22 reactions and 11 genes.
The model file names no subsystems; reactions are grouped by the subsystem or pathway that their identifiers have in BiGG, VMH, KEGG or MetaCyc, so a group may be only a fragment of its pathway.

1. Uroporphyrinogen I carboxy-lyase, EC 4.1.1.37
   4 H+ + UroporphyrinogenI <-> 4 CO2 + CoproporphyrinogenI  (cytosol)
   Genes: XF_RS05615

2. 5-aminolevulinate hydro-lyase (adding 5-aminolevulinate and cyclizing; porphobilinogen-forming), EC 4.2.1.24
   2 5-Aminolevulinate -> 2 H2O + H+ + Porphobilinogen  (cytosol)
   Genes: XF_RS10000

3. porphobilinogen:(4-[2-carboxyethyl]-3-[carboxymethyl]pyrrol-2-yl)methyltransferase (hydrolysing), EC 2.5.1.61, 4.3.1.8
   H2O + 4 Porphobilinogen -> 4 NH3 + Hydroxymethylbilane  (cytosol)
   Genes: XF_RS06900

4. Hydroxymethylbilane hydro-lyase(cyclizing), EC 4.2.1.75
   Hydroxymethylbilane <-> H2O + UroporphyrinogenIII  (cytosol)
   Genes: XF_RS07765

5. Uroporphyrinogen-III carboxy-lyase, EC 4.1.1.37
   4 H+ + UroporphyrinogenIII <-> 4 CO2 + CoproporphyrinogenIII  (cytosol)
   Genes: XF_RS05615

6. Coproporphyrinogen:oxygen oxidoreductase(decarboxylating), EC 1.3.3.3
   O2 + 2 H+ + CoproporphyrinogenIII <-> 2 H2O + 2 CO2 + ProtoporphyrinogenIX  (cytosol)
   Genes: XF_RS00075

7. Protoporphyrinogen-IX:oxygen oxidoreductase, EC 1.3.3.4
   3 O2 + 2 ProtoporphyrinogenIX -> 6 H2O + 2 Protoporphyrin  (cytosol)

8. protoheme ferro-lyase (protoporphyrin-forming), EC 4.99.1.1
   Protoporphyrin + Fe2+ <-> Heme + 2 H+  (cytosol)
   Genes: XF_RS02375

9. protoheme IX farnesyltransferase, EC 2.5.1.-
   H2O + Heme + Farnesyldiphosphate <-> PPi + H+ + hemeO  (cytosol)
   Genes: XF_RS05720

10. S-Adenosyl-L-methionine:uroporphyrin-III C-methyltransferase, EC 2.1.1.107
   2 S-Adenosyl-L-methionine + UroporphyrinogenIII -> 2 S-Adenosyl-homocysteine + H+ + Precorrin 2  (cytosol)

11. S-Adenosyl-L-methionine:uroporphyrin-III C-methyltransferase, EC 1.3.1.76
   NAD + Precorrin 2 -> NADH + 2 H+ + Sirohydrochlorin  (cytosol)

12. S-Adenosyl-L-methionine:uroporphyrin-III C-methyltransferase, EC 4.99.1.4
   Sirohydrochlorin + Fe2+ -> 2 H+ + Siroheme  (cytosol)

13. (S)-4-Amino-5-oxopentanoate 4,5-aminomutase, EC 5.4.3.8
   5-Aminolevulinate <-> L-Glutamate1-semialdehyde  (cytosol)
   Genes: XF_RS09980

14. L-glutamate-semialdehyde: NADP+ oxidoreductase(L-glutamyl-tRNA(Glu)-forming), EC 1.2.1.70
   NADPH + H+ + L-Glutamyl-tRNA-Glu <-> NADP + L-Glutamate1-semialdehyde + tRNA-Glu  (cytosol)
   Genes: XF_RS11540

15. L-Glutamate:tRNA(Glu) ligase (AMP-forming), EC 6.1.1.17, 6.1.1.24
   ATP + L-Glutamate + tRNA-Glu -> PPi + AMP + H+ + L-Glutamyl-tRNA-Glu  (cytosol)
   Genes: XF_RS03475

16. Fe(II):oxygen oxidoreductase, EC 1.16.3.1
   O2 + 4 H+ + 4 Fe2+ <-> 2 H2O + 4 fe3  (cytosol)
   Genes: XF_RS05815

17. ATP:cobinamide Cobeta-adenosyltransferase, EC 2.5.1.17
   ATP + H+ + Cobinamide -> Triphosphate + Adenosyl cobinamide  (cytosol)

18. rxn04413, EC 2.7.1.156
   GTP + Adenosyl cobinamide -> GDP + H+ + Adenosyl cobinamide phosphate  (cytosol)

19. Adenosyl cobinamide phosphate guanyltransferase, EC 2.7.7.62
   GTP + Adenosyl cobinamide phosphate -> PPi + H+ + Adenosylcobinamide-GDP  (cytosol)

20. Adenosylcobalamin 5'-phosphate synthase, EC 2.7.8.26
   alpha-Ribazole + Adenosylcobinamide-GDP -> H+ + GMP + Calomide  (cytosol)

21. Nicotinate-nucleotide:dimethylbenzimidazole phospho-D-ribosyltransferase, EC 2.4.2.21
   Nicotinate ribonucleotide + Dimethylbenzimidazole -> H+ + Niacin + alpha-Ribazole 5'-phosphate  (cytosol)

22. alpha-ribazole 5-phosphate phosphatase, EC 3.1.3.73
   H2O + alpha-Ribazole 5'-phosphate -> Phosphate + alpha-Ribazole  (cytosol)

Genes: XF_RS05615, XF_RS06900, XF_RS07765, XF_RS03475, XF_RS10000, XF_RS09980, XF_RS05720, XF_RS00075, XF_RS05815, XF_RS11540, XF_RS02375